Exchange and demand reactions in Levilactobacillus brevis
Subsystem of Lactobacillus brevis strain BDGP6 (Tjmoutinho/Lactobacillus), a genome-scale metabolic model of Levilactobacillus brevis. It holds 101 reactions.

Boundary reactions, extracellular, both ways: H+; L-methionine R-oxide; Pb; Glycine; L-alanylglycine; ala-L-Thr-L; ala-L-glu-L; Salicin; Cd2+; GLUM; D-Fructose; H2O; Cu2+; Glycerol-3-phosphate; D-Mannitol; Cys-Gly; GLCN; NH3; L-Arginine; Ornithine; Ni2+; Maltose; Nicotinamide ribonucleotide; Glycerol; Gly-Met; Phosphate; L-Methionine; Choline sulfate; Zn2+; Choline; ala-L-asp-L; D-Glucose; Sucrose; Dulcose; 2-keto-3-deoxygluconate; Gly-Phe; D-Serine; L-Glutamate; GABA; L-Serine; Xylose; D-Methionine; L-Aspartate; N-Acetyl-D-glucosamine; Butyro-betaine; Gly-Cys; Ursin; XAN; Gly-Gln; Allantoin; Riboflavin; Sorbitol; D-Alanine; Galactose; Cytosine; Mg; D-Mannose; Thiamin; L-Lysine; BET; Gly-Tyr; fe3; Na+; Mn2+; Co2+; ARSENOBETAINE; L-Methionine S-oxide; Hg2+; Ala-Leu; gly-asp-L; TRHL; HYXN; crotonobetaine; gly-pro-L; Gly-Leu; O2; gly-glu-L; Ala-Gln; Uracil; L-Glutamine; met-L-ala-L; gly-asn-L; K+; LACT; Ala-His; CO2; Putrescine; L-Tryptophan; L-Valine; Menaquinone 7; Heme; Ca2+; ocdca; PAN; Cl-; meso-2,6-Diaminopimelate; Palmitate; L-Isoleucine; Spermidine; Folate.

Boundary reactions, cytosol, both ways: Biomass.